# Fatty acid metabolism - Subdoligranulum variabile
KEGG pathway svj01212
Organism: Subdoligranulum variabile (Prokaryotes > Bacteria > Clostridia > Subdoligranulum)
Derived from the reference map by orthology, which does not show that the pathway is active here.
Class: Pathway map

[Fatty acid biosynthesis, elongation (module M00083, complete in this genome)]
1. Acetyl-[acyl-carrier protein] + Malonyl-[acyl-carrier protein] => Acetoacetyl-[acp]. Acetyl-[acyl-carrier protein] + Malonyl-[acyl-carrier protein] <=> Acetoacetyl-[acp] + CO2 + Acyl-carrier protein (R04355, EC 2.3.1.179). Catalysed by 3-oxoacyl-[acyl-carrier-protein] synthase II: fabF (NQ490_01300).
2. Acetoacetyl-[acp] => (3R)-3-Hydroxybutanoyl-[acyl-carrier protein]. (3R)-3-Hydroxybutanoyl-[acyl-carrier protein] + NADP+ <=> Acetoacetyl-[acp] + NADPH + H+ (R04533, EC 1.1.1.100). Catalysed by 3-oxoacyl-[acyl-carrier protein] reductase: fabG (NQ490_01305), fabG (NQ490_13870).
3. (3R)-3-Hydroxybutanoyl-[acyl-carrier protein] => But-2-enoyl-[acyl-carrier protein]. (3R)-3-Hydroxybutanoyl-[acyl-carrier protein] <=> But-2-enoyl-[acyl-carrier protein] + H2O (R04428, EC 4.2.1.59). Catalysed by 3-hydroxyacyl-[acyl-carrier-protein] dehydratase: fabZ (NQ490_01295).
4. But-2-enoyl-[acyl-carrier protein] => Butyryl-[acp]. Butyryl-[acp] + NAD+ <=> But-2-enoyl-[acyl-carrier protein] + NADH + H+ (R04429, EC 1.3.1.9). Catalysed by enoyl-[acyl-carrier protein] reductase II: NQ490_01315.
5. Butyryl-[acp] + Malonyl-[acyl-carrier protein] => 3-Oxohexanoyl-[acp]. Butyryl-[acp] + Malonyl-[acyl-carrier protein] <=> 3-Oxohexanoyl-[acp] + CO2 + Acyl-carrier protein (R04952, EC 2.3.1.179). Catalysed by 3-oxoacyl-[acyl-carrier-protein] synthase II: fabF.
6. 3-Oxohexanoyl-[acp] => (3R)-3-Hydroxyhexanoyl-[acyl-carrier protein]. (3R)-3-Hydroxyhexanoyl-[acyl-carrier protein] + NADP+ <=> 3-Oxohexanoyl-[acp] + NADPH + H+ (R04953, EC 1.1.1.100). Catalysed by 3-oxoacyl-[acyl-carrier protein] reductase: fabG.
7. (3R)-3-Hydroxyhexanoyl-[acyl-carrier protein] => trans-Hex-2-enoyl-[acp]. (3R)-3-Hydroxyhexanoyl-[acyl-carrier protein] <=> trans-Hex-2-enoyl-[acp] + H2O (R04954, EC 4.2.1.59). Catalysed by 3-hydroxyacyl-[acyl-carrier-protein] dehydratase: fabZ.
8. trans-Hex-2-enoyl-[acp] => Hexanoyl-[acp]. Hexanoyl-[acp] + NAD+ <=> trans-Hex-2-enoyl-[acp] + NADH + H+ (R04955, EC 1.3.1.9). Catalysed by enoyl-[acyl-carrier protein] reductase II: NQ490_01315.
9. Hexanoyl-[acp] + Malonyl-[acyl-carrier protein] => 3-Oxooctanoyl-[acp]. Hexanoyl-[acp] + Malonyl-[acyl-carrier protein] <=> 3-Oxooctanoyl-[acp] + CO2 + Acyl-carrier protein (R04957, EC 2.3.1.179). Catalysed by 3-oxoacyl-[acyl-carrier-protein] synthase II: fabF.
10. 3-Oxooctanoyl-[acp] => (3R)-3-Hydroxyoctanoyl-[acyl-carrier protein]. (3R)-3-Hydroxyoctanoyl-[acyl-carrier protein] + NADP+ <=> 3-Oxooctanoyl-[acp] + NADPH + H+ (R04536, EC 1.1.1.100). Catalysed by 3-oxoacyl-[acyl-carrier protein] reductase: fabG.
11. (3R)-3-Hydroxyoctanoyl-[acyl-carrier protein] => trans-Oct-2-enoyl-[acp]. (3R)-3-Hydroxyoctanoyl-[acyl-carrier protein] <=> trans-Oct-2-enoyl-[acp] + H2O (R04537, EC 4.2.1.59). Catalysed by 3-hydroxyacyl-[acyl-carrier-protein] dehydratase: fabZ.
12. trans-Oct-2-enoyl-[acp] => Octanoyl-[acp]. Octanoyl-[acp] + NAD+ <=> trans-Oct-2-enoyl-[acp] + NADH + H+ (R04958, EC 1.3.1.9). Catalysed by enoyl-[acyl-carrier protein] reductase II: NQ490_01315.
13. Octanoyl-[acp] + Malonyl-[acyl-carrier protein] => 3-Oxodecanoyl-[acp]. Octanoyl-[acp] + Malonyl-[acyl-carrier protein] <=> 3-Oxodecanoyl-[acp] + CO2 + Acyl-carrier protein (R04960, EC 2.3.1.179). Catalysed by 3-oxoacyl-[acyl-carrier-protein] synthase II: fabF.
14. 3-Oxodecanoyl-[acp] => (3R)-3-Hydroxydecanoyl-[acyl-carrier protein]. (3R)-3-Hydroxydecanoyl-[acyl-carrier protein] + NADP+ <=> 3-Oxodecanoyl-[acp] + NADPH (R04534, EC 1.1.1.100). Catalysed by 3-oxoacyl-[acyl-carrier protein] reductase: fabG.
15. (3R)-3-Hydroxydecanoyl-[acyl-carrier protein] => trans-Dec-2-enoyl-[acp]. (3R)-3-Hydroxydecanoyl-[acyl-carrier protein] <=> trans-Dec-2-enoyl-[acp] + H2O (R04535, EC 4.2.1.59). Catalysed by 3-hydroxyacyl-[acyl-carrier-protein] dehydratase: fabZ.
16. trans-Dec-2-enoyl-[acp] => Decanoyl-[acp]. Decanoyl-[acp] + NAD+ <=> trans-Dec-2-enoyl-[acp] + NADH + H+ (R04961, EC 1.3.1.9). Catalysed by enoyl-[acyl-carrier protein] reductase II: NQ490_01315.
17. Decanoyl-[acp] + Malonyl-[acyl-carrier protein] => 3-Oxododecanoyl-[acp]. Decanoyl-[acp] + Malonyl-[acyl-carrier protein] <=> 3-Oxododecanoyl-[acp] + CO2 + Acyl-carrier protein (R04963, EC 2.3.1.179). Catalysed by 3-oxoacyl-[acyl-carrier-protein] synthase II: fabF.
18. 3-Oxododecanoyl-[acp] => (3R)-3-Hydroxydodecanoyl-[acyl-carrier protein]. (3R)-3-Hydroxydodecanoyl-[acyl-carrier protein] + NADP+ <=> 3-Oxododecanoyl-[acp] + NADPH + H+ (R04964, EC 1.1.1.100). Catalysed by 3-oxoacyl-[acyl-carrier protein] reductase: fabG.
19. (3R)-3-Hydroxydodecanoyl-[acyl-carrier protein] => trans-Dodec-2-enoyl-[acp]. (3R)-3-Hydroxydodecanoyl-[acyl-carrier protein] <=> trans-Dodec-2-enoyl-[acp] + H2O (R04965, EC 4.2.1.59). Catalysed by 3-hydroxyacyl-[acyl-carrier-protein] dehydratase: fabZ.
20. trans-Dodec-2-enoyl-[acp] => Dodecanoyl-[acyl-carrier protein]. Dodecanoyl-[acyl-carrier protein] + NAD+ <=> trans-Dodec-2-enoyl-[acp] + NADH + H+ (R04724, EC 1.3.1.9). Catalysed by enoyl-[acyl-carrier protein] reductase II: NQ490_01315.
21. Dodecanoyl-[acyl-carrier protein] + Malonyl-[acyl-carrier protein] => 3-Oxotetradecanoyl-[acp]. Dodecanoyl-[acyl-carrier protein] + Malonyl-[acyl-carrier protein] <=> 3-Oxotetradecanoyl-[acp] + CO2 + Acyl-carrier protein (R04726, EC 2.3.1.179). Catalysed by 3-oxoacyl-[acyl-carrier-protein] synthase II: fabF.
22. 3-Oxotetradecanoyl-[acp] => (3R)-3-Hydroxytetradecanoyl-[acyl-carrier protein]. (3R)-3-Hydroxytetradecanoyl-[acyl-carrier protein] + NADP+ <=> 3-Oxotetradecanoyl-[acp] + NADPH + H+ (R04566, EC 1.1.1.100). Catalysed by 3-oxoacyl-[acyl-carrier protein] reductase: fabG.
23. (3R)-3-Hydroxytetradecanoyl-[acyl-carrier protein] => trans-Tetradec-2-enoyl-[acp]. (3R)-3-Hydroxytetradecanoyl-[acyl-carrier protein] <=> trans-Tetradec-2-enoyl-[acp] + H2O (R04568, EC 4.2.1.59). Catalysed by 3-hydroxyacyl-[acyl-carrier-protein] dehydratase: fabZ.
24. trans-Tetradec-2-enoyl-[acp] => Tetradecanoyl-[acp]. Tetradecanoyl-[acp] + NAD+ <=> trans-Tetradec-2-enoyl-[acp] + NADH + H+ (R04966, EC 1.3.1.9). Catalysed by enoyl-[acyl-carrier protein] reductase II: NQ490_01315.
25. Tetradecanoyl-[acp] + Malonyl-[acyl-carrier protein] => 3-Oxohexadecanoyl-[acp]. Tetradecanoyl-[acp] + Malonyl-[acyl-carrier protein] <=> 3-Oxohexadecanoyl-[acp] + CO2 + Acyl-carrier protein (R04968, EC 2.3.1.179). Catalysed by 3-oxoacyl-[acyl-carrier-protein] synthase II: fabF.
26. 3-Oxohexadecanoyl-[acp] => (3R)-3-Hydroxypalmitoyl-[acyl-carrier protein]. (3R)-3-Hydroxypalmitoyl-[acyl-carrier protein] + NADP+ <=> 3-Oxohexadecanoyl-[acp] + NADPH + H+ (R04543, EC 1.1.1.100). Catalysed by 3-oxoacyl-[acyl-carrier protein] reductase: fabG.
27. (3R)-3-Hydroxypalmitoyl-[acyl-carrier protein] => trans-Hexadec-2-enoyl-[acp]. (3R)-3-Hydroxypalmitoyl-[acyl-carrier protein] <=> trans-Hexadec-2-enoyl-[acp] + H2O (R04544, EC 4.2.1.59). Catalysed by 3-hydroxyacyl-[acyl-carrier-protein] dehydratase: fabZ.
28. trans-Hexadec-2-enoyl-[acp] => Hexadecanoyl-[acp]. Hexadecanoyl-[acp] + NAD+ <=> trans-Hexadec-2-enoyl-[acp] + NADH + H+ (R04969, EC 1.3.1.9). Catalysed by enoyl-[acyl-carrier protein] reductase II: NQ490_01315.

[Fatty acid biosynthesis, initiation (module M00082, partly present)]
1. Acetyl-CoA => Malonyl-CoA. ATP + Acetyl-CoA + HCO3- <=> ADP + Orthophosphate + Malonyl-CoA (R00742, EC 6.4.1.2). Catalysed by acetyl-CoA carboxylase carboxyl transferase subunit alpha: NQ490_01325; acetyl-CoA carboxylase carboxyl transferase subunit beta: accD (NQ490_01330).
2. Malonyl-CoA => Malonyl-[acyl-carrier protein]. Malonyl-CoA + Acyl-carrier protein <=> CoA + Malonyl-[acyl-carrier protein] (R01626, EC 2.3.1.39). Catalysed by [acyl-carrier-protein] S-malonyltransferase: fabD (NQ490_01310).
3. From the substrate of step 1: Acetyl-CoA => Acetyl-[acyl-carrier protein]. Reaction R01624. No gene is listed for this step.
4. Acetyl-[acyl-carrier protein] + Malonyl-[acyl-carrier protein] => Acetoacetyl-[acp]. Reaction R04355 (fabF), as in step 1 of module M00083.
Alternative to steps 3-4: Acetyl-CoA + Malonyl-[acyl-carrier protein] => Acetoacetyl-[acp]. Acetyl-CoA + Malonyl-[acyl-carrier protein] <=> Acetoacetyl-[acp] + CoA + CO2 (R10707, EC 2.3.1.180). Catalysed by 3-oxoacyl-[acyl-carrier-protein] synthase III: NQ490_01320.

[Further reactions]
Hexanoyl-CoA => trans-Hex-2-enoyl-CoA. Hexanoyl-CoA + FAD <=> trans-Hex-2-enoyl-CoA + FADH2 (R04751, EC 1.3.8.1). Catalysed by butyryl-CoA dehydrogenase: NQ490_10970.
3-Oxohexanoyl-CoA <=> Butanoyl-CoA + Acetyl-CoA. Acetyl-CoA + Butanoyl-CoA <=> CoA + 3-Oxohexanoyl-CoA (R01177, EC 2.3.1.9). Catalysed by acetyl-CoA C-acetyltransferase: NQ490_10955.
Butanoyl-CoA <=> Crotonoyl-CoA. Butanoyl-CoA + FAD <=> FADH2 + Crotonoyl-CoA (R01175, EC 1.3.8.1). Catalysed by butyryl-CoA dehydrogenase: NQ490_10970.
Acetoacetyl-CoA <=> Acetyl-CoA. 2 Acetyl-CoA <=> CoA + Acetoacetyl-CoA (R00238, EC 2.3.1.9). Catalysed by acetyl-CoA C-acetyltransferase: NQ490_10955.
Hexadecanoyl-[acp] => 3-Oxostearoyl-[acp]. Hexadecanoyl-[acp] + Malonyl-[acyl-carrier protein] <=> 3-Oxostearoyl-[acp] + Acyl-carrier protein + CO2 (R07762, EC 2.3.1.179). Catalysed by 3-oxoacyl-[acyl-carrier-protein] synthase II: fabF.
3-Oxostearoyl-[acp] => (3R)-3-Hydroxyoctadecanoyl-[acyl-carrier protein]. 3-Oxostearoyl-[acp] + NADPH + H+ <=> (3R)-3-Hydroxyoctadecanoyl-[acyl-carrier protein] + NADP+ (R07763, EC 1.1.1.100). Catalysed by 3-oxoacyl-[acyl-carrier protein] reductase: fabG.
(3R)-3-Hydroxyoctadecanoyl-[acyl-carrier protein] => (2E)-Octadecenoyl-[acp]. (3R)-3-Hydroxyoctadecanoyl-[acyl-carrier protein] <=> (2E)-Octadecenoyl-[acp] + H2O (R07764, EC 2.3.1.-, 4.2.1.-). Catalysed by 3-hydroxyacyl-[acyl-carrier-protein] dehydratase: fabZ.
(2E)-Octadecenoyl-[acp] => Octadecanoyl-[acyl-carrier protein]. (2E)-Octadecenoyl-[acp] + NADH + H+ <=> Octadecanoyl-[acyl-carrier protein] + NAD+ (R07765, EC 1.3.1.9). Catalysed by enoyl-[acyl-carrier protein] reductase II: NQ490_01315.

[Modules complete in this genome]
Fatty acid biosynthesis, elongation (M00083)
